1520827.0 (lanl/friendlyNets): Lysine biosynthesis
Organism: Lachnospiraceae bacterium XBB1006
9 reactions and 6 genes.
The model file names no subsystems; reactions are grouped by the subsystem or pathway that their identifiers have in BiGG, VMH, KEGG or MetaCyc, so a group may be only a fragment of its pathway.

1. LL-2,6-Diaminoheptanedioate 2-epimerase (rxn01974_c0), EC 5.1.1.7
   LL-2,6-Diaminopimelate <-> meso-2,6-Diaminopimelate  (cytosol)
   Genes: SFP96967.1

2. UDP-N-acetylmuramoyl-L-alanyl-D-glutamate:(L)-meso-2,6-diaminoheptanedioate gamma-ligase (ADP-forming) (rxn02011_c0), EC 6.3.2.13
   UDP-N-acetylmuramoyl-L-alanyl-D-glutamate + ATP + meso-2,6-Diaminopimelate -> ADP + Phosphate + H+ + UDP-N-acetylmuramoyl-L-alanyl-D-gamma-glutamyl-meso-2-6-diaminopimelate  (cytosol)
   Genes: SFQ16679.1

3. UDP-N-acetylmuramoyl-L-alanyl-D-glutamyl-meso-2,6-diaminoheptanedioate:D-alanyl-D-alanine ligase(ADP-forming) (rxn03164_c0), EC 6.3.2.10, 6.3.2.15
   ATP + Ala-Ala + UDP-N-acetylmuramoyl-L-alanyl-D-gamma-glutamyl-meso-2-6-diaminopimelate -> ADP + Phosphate + H+ + UDP-N-acetylmuramoyl-L-alanyl-D-glutamyl-6-carboxy-L-lysyl-D-alanyl- D-alanine  (cytosol)
   Genes: SFQ26023.1

4. meso-2,6-diaminoheptanedioate:NADP+ oxidoreductase (deaminating) (rxn01991_c0), EC 1.4.1.16
   H2O + NADP + meso-2,6-Diaminopimelate <-> L-2-Amino-6-oxopimelate + NADPH + NH3 + H+  (cytosol)
   Genes: SFQ37539.1

5. rxn03012 (rxn03012_c0), EC 3.5.99.-
   L-2-Amino-6-oxopimelate -> H2O + H+ + tetrahydrodipicolinate  (cytosol)

6. 2,3,4,5-Tetrahydrodipicolinate:NADP+ oxidoreductase (rxn02929_c0), EC 1.3.1.26
   tetrahydrodipicolinate + NADP <-> NADPH + H+ + Dihydrodipicolinate  (cytosol)
   Genes: SFQ32055.1

7. 2,3,4,5-tetrahydrodipicolinate:NADP+ 4-oxidoreductase (rxn39452_c0)
   H2O + NADP + tetrahydrodipicolinate <-> NADPH + H+ + (2S,4S)-4-Hydroxy-2,3,4,5-tetrahydrodipicolinate  (cytosol)
   Genes: SFQ32055.1

8. L-aspartate-4-semialdehyde hydro-lyase [adding pyruvate and cyclizing; (2S,4S)-4-hydroxy-2,3,4,5-tetrahydrodipicolinate-forming] (rxn40037_c0), EC 4.3.3.7
   Pyruvate + L-Aspartate4-semialdehyde <-> (2S,4S)-4-Hydroxy-2,3,4,5-tetrahydrodipicolinate + H2O + H+  (cytosol)
   Genes: SFQ32069.1

9. 2,3,4,5-tetrahydrodipicolinate:NAD+ 4-oxidoreductase (rxn39451_c0), EC 1.17.1.8
   H2O + NAD + tetrahydrodipicolinate <-> NADH + H+ + (2S,4S)-4-Hydroxy-2,3,4,5-tetrahydrodipicolinate  (cytosol)
   Genes: SFQ32055.1